Pathway: Sulfur cycle - Capnocytophaga sp. oral taxon 902
KEGG pathway capo01320
Organism: Capnocytophaga sp. oral taxon 902 (Prokaryotes > Bacteria > Bacteroidota > Capnocytophaga)
Projected from a reference pathway through KEGG orthologs, so not all of it need apply to this organism.
Class: Pathway map

Reactions
  Sulfate => Adenylyl sulfate. ATP + Sulfate <=> Diphosphate + Adenylyl sulfate (R00529, EC 2.7.7.4). Catalysed by sulfate adenylyltransferase subunit 1: HW278_09595; sulfate adenylyltransferase subunit 2: cysD (HW278_05420).
  3'-Phosphoadenylyl sulfate => Sulfite. Thioredoxin + 3'-Phosphoadenylyl sulfate <=> Thioredoxin disulfide + Sulfite + Adenosine 3',5'-bisphosphate (R02021, EC 1.8.4.8). Catalysed by phosphoadenosine phosphosulfate reductase: HW278_07875.
  Sulfite => Hydrogen sulfide. Hydrogen sulfide + 3 NADP+ + 3 H2O <=> Sulfite + 3 NADPH + 3 H+ (R00858, EC 1.8.1.2). Catalysed by sulfite reductase (NADPH) flavoprotein alpha-component: HW278_07320.
  Hydrogen sulfide => L-Cysteine. O-Acetyl-L-serine + Hydrogen sulfide <=> L-Cysteine + Acetate (R00897, EC 2.5.1.47). Catalysed by cysteine synthase: cysK (HW278_00240).

Modules complete in this genome
  Cysteine biosynthesis, serine => cysteine (M00021)
